Pathway: Metabolic pathways - Staphylococcus arlettae (part 7 of 7)
KEGG pathway sarl01100
Organism: Staphylococcus arlettae (Prokaryotes > Bacteria > Bacilli > Staphylococcus)
Genes are placed on KEGG's reference pathway by orthology. The organism may not use every step.

[Further reactions]
- alpha-Kojibiosyldiacylglycerol <=> Glycerophosphoglycoglycerolipid. Phosphatidylglycerol + alpha-Kojibiosyldiacylglycerol <=> 1,2-Diacyl-sn-glycerol + Glycerophosphoglycoglycerolipid (R10849, EC 2.7.8.20). Catalysed by lipoteichoic acid synthase: ltaS.
- N-Acetyl-D-glucosamine 6-phosphate <=> D-Glucosamine 6-phosphate. N-Acetyl-D-glucosamine 6-phosphate + H2O <=> D-Glucosamine 6-phosphate + Acetate (R02059, EC 3.5.1.25). Catalysed by N-acetylglucosamine-6-phosphate deacetylase: SAP2_20710.
- N-Acetyl-D-glucosamine 6-phosphate <=> N-Acetyl-D-mannosamine 6-phosphate (R02087, EC 5.1.3.9). Catalysed by N-acylglucosamine-6-phosphate 2-epimerase: nanE (SAP2_04820).
- N-Acetyl-D-glucosamine 6-phosphate <=> N-Acetylmuramic acid 6-phosphate. (R)-Lactate + N-Acetyl-D-glucosamine 6-phosphate <=> N-Acetylmuramic acid 6-phosphate + H2O (R08555, EC 4.2.1.126). Catalysed by N-acetylmuramic acid 6-phosphate etherase: murQ (SAP2_06710).
- Lactosylceramide <=> Globotriaosylceramide. H2O + Globotriaosylceramide <=> D-Galactose + Lactosylceramide (R05961, EC 3.2.1.22). Catalysed by alpha-galactosidase: melA.
- CDP-diacylglycerol <=> Phosphatidylglycerophosphate. CDP-diacylglycerol + sn-Glycerol 3-phosphate <=> CMP + Phosphatidylglycerophosphate (R01801, EC 2.7.8.5). Catalysed by CDP-diacylglycerol---glycerol-3-phosphate 3-phosphatidyltransferase: SAP2_15600.
- Phosphatidylglycerophosphate <=> Phosphatidylglycerol. Phosphatidylglycerophosphate + H2O <=> Phosphatidylglycerol + Orthophosphate (R02029, EC 3.1.3.27). Catalysed by phosphatidylglycerophosphatase: SAP2_12520.
- Cardiolipin <=> Phosphatidylglycerol. 2 Phosphatidylglycerol <=> Cardiolipin + Glycerol (R07390, EC 2.7.8.-). Catalysed by cardiolipin synthase A/B: SAP2_03340, cls2 (SAP2_08610).
- D-Glucose 6-phosphate <=> D-Glucose. ATP + D-Glucose <=> ADP + D-Glucose 6-phosphate (R00299, EC 2.7.1.2). Catalysed by glucokinase: SAP2_13020.
- D-Glucose 6-phosphate <=> D-Fructose 6-phosphate (R00771, EC 5.3.1.9). Catalysed by glucose-6-phosphate isomerase: pgi.
- D-Ornithine <=> 5-Amino-2-oxopentanoic acid. D-Ornithine + 2-Oxo acid <=> 5-Amino-2-oxopentanoic acid + D-Amino acid (R02459, EC 2.6.1.21). Catalysed by D-alanine transaminase: dat.
- Lactosylceramide <=> Glucosylceramide. Lactosylceramide + H2O <=> Glucosylceramide + D-Galactose (R03355, EC 3.2.1.23). Catalysed by beta-galactosidase: SAP2_02590.
- Glutathione <=> Cys-Gly. Glutathione + H2O <=> Cys-Gly + L-Glutamate (R00494, EC 3.4.19.13). Catalysed by gamma-glutamyltranspeptidase / glutathione hydrolase: SAP2_04690.
- Cys-Gly <=> Glycine + L-Cysteine. Cys-Gly + H2O <=> L-Cysteine + Glycine (R00899, EC 3.4.11.1). Catalysed by leucyl aminopeptidase: SAP2_18710.
- Glutathione <=> (5-L-Glutamyl)-L-amino acid. Glutathione + L-Amino acid <=> Cys-Gly + (5-L-Glutamyl)-L-amino acid (R01262, EC 2.3.2.2). Catalysed by gamma-glutamyltranspeptidase / glutathione hydrolase: SAP2_04690.
- R-S-Glutathione <=> R-S-Cysteinylglycine. R-S-Glutathione + H2O <=> R-S-Cysteinylglycine + L-Glutamate (R03916, EC 2.3.2.2). Catalysed by gamma-glutamyltranspeptidase / glutathione hydrolase: SAP2_04690.
- R-S-Cysteinylglycine <=> S-Substituted L-cysteine. R-S-Cysteinylglycine + H2O <=> S-Substituted L-cysteine + Glycine (R04951, EC 3.4.11.1). Catalysed by leucyl aminopeptidase: SAP2_18710.
- Glutathione disulfide <=> Glutathione. Hydrogen peroxide + 2 Glutathione <=> Glutathione disulfide + 2 H2O (R00274, EC 1.11.1.9). Catalysed by glutathione peroxidase: bsaA (SAP2_15370).
- Nitroalkane <=> Nitrite. Ethylnitronate + Oxygen + Reduced FMN <=> Acetaldehyde + Nitrite + FMN + H2O (R00025, EC 1.13.12.16). Catalysed by nitronate monooxygenase: SAP2_18910.
- 4-Hydroxy-2-oxoglutarate <=> Glyoxylate. 4-Hydroxy-2-oxoglutarate <=> Pyruvate + Glyoxylate (R00470, EC 4.1.3.42). Catalysed by 2-dehydro-3-deoxyphosphogluconate aldolase / (4S)-4-hydroxy-2-oxoglutarate aldolase: SAP2_22480.
- L-Asparagine <=> L-Aspartate. L-Asparagine + H2O <=> L-Aspartate + Ammonia (R00485, EC 3.5.1.1). Catalysed by L-asparaginase: SAP2_13630.
- ITP <=> IMP. ITP + H2O <=> IMP + Diphosphate (R00720, EC 3.6.1.66). Catalysed by XTP/dITP diphosphohydrolase: SAP2_16770.
- ITP <=> IDP. ATP + IDP <=> ADP + ITP (R00722, EC 2.7.4.6). Catalysed by nucleoside-diphosphate kinase: ndk.
- D-Sorbitol <=> D-Fructose. D-Sorbitol + NAD+ <=> D-Fructose + NADH + H+ (R00875, EC 1.1.1.14). Catalysed by L-iditol 2-dehydrogenase: SAP2_20080, SAP2_20100.
- D-Ribose <=> D-Ribose 5-phosphate. ATP + D-Ribose <=> ADP + D-Ribose 5-phosphate (R01051, EC 2.7.1.15). Catalysed by ribokinase: rbsK (SAP2_03110).
- ADP-ribose <=> D-Ribose 5-phosphate. ADP-ribose + H2O <=> AMP + D-Ribose 5-phosphate (R01054, EC 3.6.1.13, 3.6.1.-). Catalysed by ADP-ribose diphosphatase: SAP2_13470.
- Butanoylphosphate <=> Butanoyl-CoA. Butanoyl-CoA + Orthophosphate <=> CoA + Butanoylphosphate (R01174, EC 2.3.1.19). Catalysed by phosphate butyryltransferase: SAP2_13310.
- O-Acetyl-L-homoserine <=> L-Homocysteine. O-Acetyl-L-homoserine + Hydrogen sulfide <=> L-Homocysteine + Acetate (R01287, EC 2.5.1.49). Catalysed by O-acetylhomoserine (thiol)-lyase: SAP2_03880.
- 2-Oxosuccinamate <=> Oxaloacetate. 2-Oxosuccinamate + H2O <=> Oxaloacetate + Ammonia (R00348, EC 3.5.1.3). Catalysed by omega-amidase: SAP2_09080.
- Acyl-[acyl-carrier protein] <=> trans-2,3-Dehydroacyl-[acyl-carrier protein]. Acyl-[acyl-carrier protein] + NADP+ <=> trans-2,3-Dehydroacyl-[acyl-carrier protein] + NADPH + H+ (R01404, EC 1.3.1.10). Catalysed by enoyl-[acyl-carrier protein] reductase I: SAP2_18120.
- D-Xylose <=> D-Xylulose (R01432, EC 5.3.1.5). Catalysed by xylose isomerase: SAP2_24180, SAP2_24190.
- Deoxycytidine <=> dCMP. ATP + Deoxycytidine <=> ADP + dCMP (R01666, EC 2.7.1.74). Catalysed by deoxyadenosine/deoxycytidine kinase: SAP2_22050.
- (R)-S-Lactoylglutathione <=> (R)-Lactate. (R)-S-Lactoylglutathione + H2O <=> Glutathione + (R)-Lactate (R01736, EC 3.1.2.6). Catalysed by hydroxyacylglutathione hydrolase: SAP2_01680, SAP2_13040.
- O-Acetyl-L-homoserine <=> L-Homoserine. Acetyl-CoA + L-Homoserine <=> CoA + O-Acetyl-L-homoserine (R01776, EC 2.3.1.31). Catalysed by homoserine O-acetyltransferase/O-succinyltransferase: SAP2_00140.
- O-Acetyl-L-homoserine <=> L-Homocysteine. O-Acetyl-L-homoserine + Thiosulfate + Thioredoxin + H+ <=> L-Homocysteine + Sulfite + Thioredoxin disulfide + Acetate (R02026). Catalysed by cystathionine gamma-synthase: SAP2_24810; O-acetylhomoserine (thiol)-lyase: SAP2_03880.
- Imidazole-4-acetaldehyde <=> Imidazole-4-acetate. Imidazole-4-acetaldehyde + NAD+ + H2O <=> Imidazole-4-acetate + NADH + H+ (R04065, EC 1.2.1.3). Catalysed by aldehyde dehydrogenase (NAD+): SAP2_02920, SAP2_08280.
- D-Mannitol 1-phosphate <=> D-Fructose 6-phosphate. D-Mannitol 1-phosphate + NAD+ <=> D-Fructose 6-phosphate + NADH + H+ (R00758, EC 1.1.1.17). Catalysed by mannitol-1-phosphate 5-dehydrogenase: mtlD (SAP2_07920).
- (S)-Lactaldehyde <=> (S)-Lactate. (S)-Lactaldehyde + NAD+ + H2O <=> (S)-Lactate + NADH + H+ (R01446, EC 1.2.1.22). Catalysed by lactaldehyde dehydrogenase / glycolaldehyde dehydrogenase: SAP2_04960.
- Nicotinamide-beta-riboside <=> Nicotinamide. Nicotinamide-beta-riboside + Orthophosphate <=> Nicotinamide + alpha-D-Ribose 1-phosphate (R02294, EC 2.4.2.1). Catalysed by purine-nucleoside phosphorylase: deoD.
- Nicotinamide D-ribonucleotide <=> NAD+. ATP + Nicotinamide D-ribonucleotide <=> Diphosphate + NAD+ (R00137, EC 2.7.7.18). Catalysed by nicotinate-nucleotide adenylyltransferase: nadD.
- Deoxycytidine <=> Deoxyuridine. Deoxycytidine + H2O <=> Deoxyuridine + Ammonia (R02485, EC 3.5.4.5). Catalysed by cytidine deaminase: SAP2_12810.
- Deoxyuridine <=> dUMP. ATP + Deoxyuridine <=> ADP + dUMP (R02099, EC 2.7.1.21). Catalysed by thymidine kinase: tdk.
- Deoxyuridine <=> Uracil. Deoxyuridine + Orthophosphate <=> Uracil + 2-Deoxy-D-ribose 1-phosphate (R02484, EC 2.4.2.2, 2.4.2.1). Catalysed by pyrimidine-nucleoside phosphorylase: pdp; purine-nucleoside phosphorylase: deoD.
- (R)-S-Lactoylglutathione <=> Methylglyoxal. (R)-S-Lactoylglutathione <=> Glutathione + Methylglyoxal (R02530, EC 4.4.1.5). Catalysed by lactoylglutathione lyase: glxI (SAP2_24450).
- Mannitol <=> D-Mannitol 1-phosphate. Protein N(pi)-phospho-L-histidine + Mannitol <=> Protein histidine + D-Mannitol 1-phosphate (R02704, EC 2.7.1.197). Catalysed by mannitol PTS system EIIA component: SAP2_07930; mannitol PTS system EIICBA or EIICB component: SAP2_07950.
- beta-D-Fructose 6-phosphate <=> alpha-D-Glucose 6-phosphate. alpha-D-Glucose 6-phosphate <=> beta-D-Fructose 6-phosphate (R02740, EC 5.3.1.9). Catalysed by glucose-6-phosphate isomerase: pgi.
- 2-Deoxy-D-ribose 1-phosphate <=> 2-Deoxy-D-ribose 5-phosphate (R02749, EC 5.4.2.7). Catalysed by phosphopentomutase: deoB.
- 2-Deoxy-D-ribose 5-phosphate <=> D-Glyceraldehyde 3-phosphate. 2-Deoxy-D-ribose 5-phosphate <=> D-Glyceraldehyde 3-phosphate + Acetaldehyde (R01066, EC 4.1.2.4). Catalysed by deoxyribose-phosphate aldolase: deoC (SAP2_08130).
- 2-Deoxy-D-ribose 5-phosphate <=> Deoxyribose. 2-Deoxy-D-ribose 5-phosphate + ADP <=> Deoxyribose + ATP (R02750, EC 2.7.1.15). Catalysed by ribokinase: rbsK.
- 3-Oxoacyl-[acyl-carrier protein] <=> (3R)-3-Hydroxyacyl-[acyl-carrier protein]. (3R)-3-Hydroxyacyl-[acyl-carrier protein] + NADP+ <=> 3-Oxoacyl-[acyl-carrier protein] + NADPH + H+ (R02767, EC 1.1.1.100). Catalysed by 3-oxoacyl-[acyl-carrier protein] reductase: fabG_2, SAP2_15630, fabG_3.
- (3R)-3-Hydroxyacyl-[acyl-carrier protein] <=> trans-2,3-Dehydroacyl-[acyl-carrier protein]. (3R)-3-Hydroxyacyl-[acyl-carrier protein] <=> trans-2,3-Dehydroacyl-[acyl-carrier protein] + H2O (R10208, EC 4.2.1.59). Catalysed by 3-hydroxyacyl-[acyl-carrier-protein] dehydratase: fabZ.
- UDP-N-acetylmuramoyl-L-alanine <=> UDP-N-acetylmuramoyl-L-alanyl-D-glutamate. ATP + UDP-N-acetylmuramoyl-L-alanine + D-Glutamate <=> ADP + Orthophosphate + UDP-N-acetylmuramoyl-L-alanyl-D-glutamate (R02783, EC 6.3.2.9). Catalysed by UDP-N-acetylmuramoylalanine--D-glutamate ligase: murD (SAP2_16630).
- UDP-N-acetylmuramoyl-L-alanyl-D-glutamate <=> UDP-N-acetylmuramoyl-L-alanyl-gamma-D-glutamyl-L-lysine. ATP + UDP-N-acetylmuramoyl-L-alanyl-D-glutamate + L-Lysine <=> ADP + Orthophosphate + UDP-N-acetylmuramoyl-L-alanyl-gamma-D-glutamyl-L-lysine (R02786, EC 6.3.2.7). Catalysed by UDP-N-acetylmuramoyl-L-alanyl-D-glutamate-L-lysine ligase: murE (SAP2_18050).
- UDP-N-acetylmuramoyl-L-alanyl-gamma-D-glutamyl-L-lysine <=> UDPMurNAc(oyl-L-Ala-D-gamma-Glu-L-Lys-D-Ala-D-Ala). ATP + UDP-N-acetylmuramoyl-L-alanyl-gamma-D-glutamyl-L-lysine + D-Alanyl-D-alanine <=> ADP + Orthophosphate + UDPMurNAc(oyl-L-Ala-D-gamma-Glu-L-Lys-D-Ala-D-Ala) (R04573, EC 6.3.2.10). Catalysed by UDP-N-acetylmuramoyl-tripeptide--D-alanyl-D-alanine ligase: murF.
- UDPMurNAc(oyl-L-Ala-D-gamma-Glu-L-Lys-D-Ala-D-Ala) <=> MurAc(oyl-L-Ala-D-gamma-Glu-L-Lys-D-Ala-D-Ala)-diphospho-undecaprenol. UDPMurNAc(oyl-L-Ala-D-gamma-Glu-L-Lys-D-Ala-D-Ala) + di-trans,poly-cis-Undecaprenyl phosphate <=> UMP + MurAc(oyl-L-Ala-D-gamma-Glu-L-Lys-D-Ala-D-Ala)-diphospho-undecaprenol (R05629, EC 2.7.8.13). Catalysed by phospho-N-acetylmuramoyl-pentapeptide-transferase: mraY.
- MurAc(oyl-L-Ala-D-gamma-Glu-L-Lys-D-Ala-D-Ala)-diphospho-undecaprenol <=> Undecaprenyl-diphospho-N-acetylmuramoyl-(N-acetylglucosamine)-L-alanyl-gamma-D-glutamyl-L-lysyl-D-alanyl-D-alanine. MurAc(oyl-L-Ala-D-gamma-Glu-L-Lys-D-Ala-D-Ala)-diphospho-undecaprenol + UDP-N-acetyl-alpha-D-glucosamine <=> Undecaprenyl-diphospho-N-acetylmuramoyl-(N-acetylglucosamine)-L-alanyl-gamma-D-glutamyl-L-lysyl-D-alanyl-D-alanine + UDP (R05662, EC 2.4.1.227). Catalysed by UDP-N-acetylglucosamine--N-acetylmuramyl-(pentapeptide) pyrophosphoryl-undecaprenol N-acetylglucosamine transferase: murG.
- Undecaprenyl-diphospho-N-acetylmuramoyl-(N-acetylglucosamine)-L-alanyl-gamma-D-glutamyl-L-lysyl-D-alanyl-D-alanine <=> Undecaprenyl-diphospho-N-acetylmuramoyl-(N-acetylglucosamine)-L-alanyl-D-isoglutaminyl-L-lysyl-D-alanyl-D-alanine. ATP + Undecaprenyl-diphospho-N-acetylmuramoyl-(N-acetylglucosamine)-L-alanyl-gamma-D-glutamyl-L-lysyl-D-alanyl-D-alanine + Ammonia <=> ADP + Orthophosphate + Undecaprenyl-diphospho-N-acetylmuramoyl-(N-acetylglucosamine)-L-alanyl-D-isoglutaminyl-L-lysyl-D-alanyl-D-alanine (R05030, EC 6.3.5.13). Catalysed by lipid II isoglutaminyl synthase (glutamine-hydrolysing): SAP2_09640; lipid II isoglutaminyl synthase (glutamine-hydrolysing): SAP2_09630.
- Undecaprenyl-diphospho-N-acetylmuramoyl-(N-acetylglucosamine)-L-alanyl-D-isoglutaminyl-L-lysyl-D-alanyl-D-alanine <=> Undecaprenyl-diphospho-N-acetylmuramoyl-(N-acetylglucosamine)-L-alanyl-D-isoglutaminyl-L-lysyl-(glycyl)-D-alanyl-D-alanine. Glycyl-tRNA(Gly) + Undecaprenyl-diphospho-N-acetylmuramoyl-(N-acetylglucosamine)-L-alanyl-D-isoglutaminyl-L-lysyl-D-alanyl-D-alanine <=> tRNA(Gly) + Undecaprenyl-diphospho-N-acetylmuramoyl-(N-acetylglucosamine)-L-alanyl-D-isoglutaminyl-L-lysyl-(glycyl)-D-alanyl-D-alanine (R08776, EC 2.3.2.16). Catalysed by peptidoglycan pentaglycine glycine transferase (the first glycine): femX (SAP2_07240).
- Undecaprenyl-diphospho-N-acetylmuramoyl-(N-acetylglucosamine)-L-alanyl-D-isoglutaminyl-L-lysyl-(glycyl)-D-alanyl-D-alanine <=> Undecaprenyl-diphospho-N-acetylmuramoyl-(N-acetylglucosamine)-L-alanyl-D-isoglutaminyl-L-lysyl-(glycyl)3-D-alanyl-D-alanine. 2 Glycyl-tRNA(Gly) + Undecaprenyl-diphospho-N-acetylmuramoyl-(N-acetylglucosamine)-L-alanyl-D-isoglutaminyl-L-lysyl-(glycyl)-D-alanyl-D-alanine <=> 2 tRNA(Gly) + Undecaprenyl-diphospho-N-acetylmuramoyl-(N-acetylglucosamine)-L-alanyl-D-isoglutaminyl-L-lysyl-(glycyl)3-D-alanyl-D-alanine (R08777, EC 2.3.2.17). Catalysed by peptidoglycan pentaglycine glycine transferase (the second and third glycine): femA (SAP2_14560).
- Undecaprenyl-diphospho-N-acetylmuramoyl-(N-acetylglucosamine)-L-alanyl-D-isoglutaminyl-L-lysyl-(glycyl)3-D-alanyl-D-alanine <=> Undecaprenyl-diphospho-N-acetylmuramoyl-(N-acetylglucosamine)-L-alanyl-D-isoglutaminyl-L-lysyl-(glycyl)5-D-alanyl-D-alanine. 2 Glycyl-tRNA(Gly) + Undecaprenyl-diphospho-N-acetylmuramoyl-(N-acetylglucosamine)-L-alanyl-D-isoglutaminyl-L-lysyl-(glycyl)3-D-alanyl-D-alanine <=> 2 tRNA(Gly) + Undecaprenyl-diphospho-N-acetylmuramoyl-(N-acetylglucosamine)-L-alanyl-D-isoglutaminyl-L-lysyl-(glycyl)5-D-alanyl-D-alanine (R08778, EC 2.3.2.18). Catalysed by peptidoglycan pentaglycine glycine transferase (the fourth and fifth glycine): femB (SAP2_14550).
- XTP <=> Xanthosine 5'-phosphate. XTP + H2O <=> Xanthosine 5'-phosphate + Diphosphate (R02720, EC 3.6.1.66). Catalysed by XTP/dITP diphosphohydrolase: SAP2_16770.
- Pantetheine <=> Pantetheine 4'-phosphate. ATP + Pantetheine <=> ADP + Pantetheine 4'-phosphate (R02971, EC 2.7.1.33). Catalysed by type I pantothenate kinase: coaA; type II pantothenate kinase: coaW.
- 3-Mercaptolactate <=> Mercaptopyruvate. 3-Mercaptolactate + NAD+ <=> Mercaptopyruvate + NADH + H+ (R03104, EC 1.1.1.27). Catalysed by L-lactate dehydrogenase: ldh1.
- UDP-N-acetylmuramoyl-L-alanine <=> UDP-N-acetylmuramate. ATP + UDP-N-acetylmuramate + L-Alanine <=> ADP + Orthophosphate + UDP-N-acetylmuramoyl-L-alanine (R03193, EC 6.3.2.8). Catalysed by UDP-N-acetylmuramate--alanine ligase: murC (SAP2_11010).
- O-Acetyl-L-homoserine <=> L-Cystathionine. O-Acetyl-L-homoserine + L-Cysteine <=> L-Cystathionine + Acetate (R03217, EC 2.5.1.48). Catalysed by cystathionine gamma-synthase: SAP2_24810.
- 4-Trimethylammoniobutanal <=> 4-Trimethylammoniobutanoate. 4-Trimethylammoniobutanal + NAD+ + H2O <=> 4-Trimethylammoniobutanoate + NADH + H+ (R03283, EC 1.2.1.3). Catalysed by aldehyde dehydrogenase (NAD+): SAP2_02920, SAP2_08280.
- 2',3'-Cyclic AMP <=> 3'-AMP. 2',3'-Cyclic AMP + H2O <=> 3'-AMP (R03537, EC 3.1.4.16). Catalysed by 2',3'-cyclic-nucleotide 2'-phosphodiesterase / 3'-nucleotidase: SAP2_17990; 2',3'-cyclic-nucleotide 2'-phosphodiesterase: SAP2_15550.
- 3'-AMP <=> Adenosine. 3'-AMP + H2O <=> Adenosine + Orthophosphate (R01562, EC 3.1.3.6). Catalysed by 2',3'-cyclic-nucleotide 2'-phosphodiesterase / 3'-nucleotidase: SAP2_17990.
- 2',3'-Cyclic UMP <=> 3'-UMP. 2',3'-Cyclic UMP + H2O <=> 3'-UMP (R03538, EC 3.1.4.16). Catalysed by 2',3'-cyclic-nucleotide 2'-phosphodiesterase / 3'-nucleotidase: SAP2_17990; 2',3'-cyclic-nucleotide 2'-phosphodiesterase: SAP2_15550.
- 3'-UMP <=> Uridine. 3'-UMP + H2O <=> Uridine + Orthophosphate (R01877, EC 3.1.3.6). Catalysed by 2',3'-cyclic-nucleotide 2'-phosphodiesterase / 3'-nucleotidase: SAP2_17990.
- Carbamate <=> Carbamoyl phosphate. ATP + Carbamate <=> ADP + Carbamoyl phosphate (R01395, EC 2.7.2.2, 6.3.5.5). Catalysed by carbamate kinase: SAP2_02470; carbamoyl-phosphate synthase large subunit: carB; carbamoyl-phosphate synthase small subunit: carA.
- D-Allose 6-phosphate <=> D-Allulose 6-phosphate (R09030, EC 5.3.1.6). Catalysed by ribose 5-phosphate isomerase B: SAP2_06070.
- L-Selenocysteine <=> L-Alanine + Hydrogen selenide. L-Selenocysteine + Reduced acceptor <=> Hydrogen selenide + L-Alanine + Acceptor (R03599, EC 4.4.1.16). Catalysed by cysteine desulfurase / selenocysteine lyase: SAP2_18950.
- Phylloquinone <=> Phylloquinol. Phylloquinone + NADH + H+ <=> Phylloquinol + NAD+ (R03816, EC 1.6.5.2). Catalysed by NAD(P)H dehydrogenase (quinone): SAP2_00320.
- Glutaminyl-tRNA <=> L-Glutamyl-tRNA(Gln). Glutaminyl-tRNA + L-Glutamate + Orthophosphate + ADP <=> L-Glutamyl-tRNA(Gln) + L-Glutamine + ATP + H2O (R03905, EC 6.3.5.7). Catalysed by aspartyl-tRNA(Asn)/glutamyl-tRNA(Gln) amidotransferase subunit A: gatA (SAP2_09540); aspartyl-tRNA(Asn)/glutamyl-tRNA(Gln) amidotransferase subunit B: gatB (SAP2_09550); aspartyl-tRNA(Asn)/glutamyl-tRNA(Gln) amidotransferase subunit C: gatC (SAP2_09530).
- L-Glutamyl-tRNA(Gln) <=> L-Glutamate. ATP + L-Glutamate + tRNA(Gln) <=> AMP + Diphosphate + L-Glutamyl-tRNA(Gln) (R03651, EC 6.1.1.24). Catalysed by nondiscriminating glutamyl-tRNA synthetase: gltX.
- 2',3'-Cyclic CMP <=> 3'-CMP. 2',3'-Cyclic CMP + H2O <=> 3'-CMP (R03929, EC 3.1.4.16). Catalysed by 2',3'-cyclic-nucleotide 2'-phosphodiesterase / 3'-nucleotidase: SAP2_17990; 2',3'-cyclic-nucleotide 2'-phosphodiesterase: SAP2_15550.
- 3'-CMP <=> Cytidine. 3'-CMP + H2O <=> Cytidine + Orthophosphate (R02370, EC 3.1.3.6). Catalysed by 2',3'-cyclic-nucleotide 2'-phosphodiesterase / 3'-nucleotidase: SAP2_17990.
- alpha-D-Galactosyl-(1->4)-beta-D-galactosyl-(1->4)-beta-D-glucosyl-(1<->1)-ceramide <=> Lactosylceramide. alpha-D-Galactosyl-(1->4)-beta-D-galactosyl-(1->4)-beta-D-glucosyl-(1<->1)-ceramide + H2O <=> D-Galactose + Lactosylceramide (R03618, EC 3.2.1.22). Catalysed by alpha-galactosidase: melA.
- 5-Hydroxyindoleacetaldehyde <=> 5-Hydroxyindoleacetate. 5-Hydroxyindoleacetaldehyde + NAD+ + H2O <=> 5-Hydroxyindoleacetate + H+ + NADH (R04903, EC 1.2.1.3). Catalysed by aldehyde dehydrogenase (NAD+): SAP2_02920, SAP2_08280.
- L-Selenocysteine <=> L-Selenocystathionine. O-Phosphorylhomoserine + L-Selenocysteine <=> L-Selenocystathionine + Orthophosphate (R04944, EC 2.5.1.48). Catalysed by cystathionine gamma-synthase: SAP2_24810.
- L-Selenocystathionine <=> Selenohomocysteine. L-Selenocystathionine + H2O <=> Selenohomocysteine + Ammonia + Pyruvate (R04941, EC 4.4.1.13). Catalysed by cysteine-S-conjugate beta-lyase: SAP2_24820.
- Selenohomocysteine <=> L-Selenomethionine. Selenohomocysteine + 5-Methyltetrahydropteroyltri-L-glutamate <=> L-Selenomethionine + Tetrahydropteroyltri-L-glutamate (R09365, EC 2.1.1.13, 2.1.1.14). Catalysed by 5-methyltetrahydropteroyltriglutamate--homocysteine methyltransferase: metE; methionine synthase / methylenetetrahydrofolate reductase (NADH): SAP2_24830.
- L-Selenomethionine <=> Selenomethionyl-tRNA(Met). ATP + L-Selenomethionine + tRNA(Met) <=> AMP + Diphosphate + Selenomethionyl-tRNA(Met) (R04773, EC 6.1.1.10). Catalysed by methionyl-tRNA synthetase: metG (SAP2_23430).
- L-Selenocysteine <=> L-Selenocystathionine. O-Succinyl-L-homoserine + L-Selenocysteine <=> L-Selenocystathionine + Succinate (R04946, EC 2.5.1.48). Catalysed by cystathionine gamma-synthase: SAP2_24810.
- D-Urobilinogen <=> Bilirubin beta-diglucuronide. Bilirubin beta-diglucuronide + 2 H2O + 3 Reduced acceptor <=> D-Urobilinogen + 2 D-Glucuronate + 3 Acceptor (R04979, EC 3.2.1.31). Catalysed by beta-glucuronidase: uidA.
- 2',3'-Cyclic GMP <=> Guanosine 3'-phosphate. 2',3'-Cyclic GMP + H2O <=> Guanosine 3'-phosphate (R05135, EC 3.1.4.16). Catalysed by 2',3'-cyclic-nucleotide 2'-phosphodiesterase / 3'-nucleotidase: SAP2_17990; 2',3'-cyclic-nucleotide 2'-phosphodiesterase: SAP2_15550.
- Guanosine 3'-phosphate <=> Guanosine. Guanosine 3'-phosphate + H2O <=> Guanosine + Orthophosphate (R02148, EC 3.1.3.6). Catalysed by 2',3'-cyclic-nucleotide 2'-phosphodiesterase / 3'-nucleotidase: SAP2_17990.
- trans-3-Chloroacrylic acid <=> trans-3-Chloroallyl aldehyde. trans-3-Chloroallyl aldehyde + H2O <=> trans-3-Chloroacrylic acid + 2 H+ (R05237, EC 1.2.1.3). Catalysed by aldehyde dehydrogenase (NAD+): SAP2_02920, SAP2_08280.
- cis-3-Chloroacrylic acid <=> cis-3-Chloroallyl aldehyde. cis-3-Chloroallyl aldehyde + H2O <=> cis-3-Chloroacrylic acid + 2 H+ (R05238, EC 1.2.1.3). Catalysed by aldehyde dehydrogenase (NAD+): SAP2_02920, SAP2_08280.
- Chloroacetic acid <=> Chloroacetaldehyde. Chloroacetaldehyde + NAD+ + H2O <=> Chloroacetic acid + NADH + H+ (R05286, EC 1.2.1.3). Catalysed by aldehyde dehydrogenase (NAD+): SAP2_02920, SAP2_08280.
- Chloroacetic acid <=> Glycolate. Chloroacetic acid + H2O <=> Glycolate + Hydrochloric acid (R05287, EC 3.8.1.2). Catalysed by 2-haloacid dehalogenase: dhlB (SAP2_04800).
- 4-Chlorocatechol <=> 5-Chloro-2-hydroxymuconic semialdehyde. 4-Chlorocatechol + Oxygen <=> 5-Chloro-2-hydroxymuconic semialdehyde (R05406, EC 1.13.11.2). Catalysed by catechol 2,3-dioxygenase: SAP2_04900, SAP2_16520.
- (R)-Lipoate <=> Lipoyl-AMP. ATP + (R)-Lipoate <=> Diphosphate + Lipoyl-AMP (R07770, EC 6.3.1.20). Catalysed by lipoate---protein ligase: SAP2_17930.
- scyllo-Inositol <=> 2,4,6/3,5-Pentahydroxycyclohexanone. scyllo-Inositol + NADP+ <=> 2,4,6/3,5-Pentahydroxycyclohexanone + NADPH + H+ (R09954, EC 1.1.1.-). Catalysed by scyllo-inositol 2-dehydrogenase (NADP+): SAP2_03430.
- (S)-2-Aminobutanoate <=> 2-Oxobutanoate. (S)-2-Aminobutanoate + 2-Oxoglutarate <=> 2-Oxobutanoate + L-Glutamate (R10991, EC 2.6.1.42). Catalysed by branched-chain amino acid aminotransferase: SAP2_22080.
- (R)-Lipoate <=> Enzyme N6-(lipoyl)lysine. ATP + (R)-Lipoate + [Lipoyl-carrier protein]-L-lysine <=> Protein N6-(lipoyl)lysine + AMP + Diphosphate (R11143, EC 6.3.1.20). Catalysed by lipoate---protein ligase: SAP2_17930.
- Acyl-[acyl-carrier protein] <=> Acyl phosphate. Acyl-[acyl-carrier protein] + Orthophosphate <=> Acyl phosphate + Acyl-carrier protein (R12240, EC 2.3.1.274). Catalysed by phosphate acyltransferase: plsX (SAP2_16150).
- (R)-Lipoate <=> Lipoylprotein. ATP + (R)-Lipoate + Glycine cleavage system H <=> Lipoylprotein + AMP + Diphosphate (R12433, EC 6.3.1.20). Catalysed by lipoate---protein ligase: SAP2_17930.
- Dihydrolipoate <=> Dihydrolipoyl-AMP. ATP + Dihydrolipoate <=> Dihydrolipoyl-AMP + Diphosphate (R12434). Catalysed by lipoate---protein ligase: SAP2_17930.
- Acyl-[acyl-carrier protein] + Malonyl-[acyl-carrier protein] <=> 3-Oxoacyl-[acyl-carrier protein] + CO2 + Acyl-carrier protein (R02768, EC 2.3.1.179). Catalysed by 3-oxoacyl-[acyl-carrier-protein] synthase II: SAP2_18340.

[Other genes on the map]
- atpB (SAP2_08410): F-type H+-transporting ATPase subunit a [K02108]
- atpF (SAP2_08430): F-type H+-transporting ATPase subunit b [K02109]
- atpE (SAP2_08420): F-type H+-transporting ATPase subunit c [K02110]
- atpA (SAP2_08450): ATP synthase subunit alpha [K02111; EC 7.1.2.2, 7.2.2.1]
- atpD (SAP2_08470): ATP synthase subunit beta [K02112; EC 7.1.2.2, 7.2.2.1]
- atpH (SAP2_08440): F-type H+-transporting ATPase subunit delta [K02113]
- atpC (SAP2_08480): F-type H+-transporting ATPase subunit epsilon [K02114]
- atpG (SAP2_08460): F-type H+-transporting ATPase subunit gamma [K02115]
- nagB (SAP2_21960): glucosamine-6-phosphate deaminase [K02564; EC 3.5.99.6]
- SAP2_18720: NADH dehydrogenase-like protein [K03885; EC 1.6.5.9]
- mgt (SAP2_09800): monofunctional glycosyltransferase [K04478; EC 2.4.99.28]
- SAP2_13900: penicillin-binding protein [K05366; EC 2.4.99.28, 3.4.16.4]
- SAP2_21260: D-alanyl-D-alanine carboxypeptidase [K07258; EC 3.4.16.4]
- SAP2_09480: D-Ala-D-Ala carboxypeptidase [K07260; EC 3.4.17.14]
- SAP2_04210: hypothetical protein [K08969; EC 2.6.1.117]
- SAP2_11100: transglycosylase [K12551; EC 2.4.99.28]
- SAP2_16650: penicillin-binding protein 1 [K12552; EC 3.4.-.-]
- SAP2_12970: penicillin-binding protein 3 [K12553; EC 3.4.-.-]
- SAP2_18440: hypothetical protein [K29029; EC 5.3.2.2]

[Modules complete in this genome]
- Valine/isoleucine biosynthesis, pyruvate => valine / 2-oxobutanoate => isoleucine (M00019)
- Cysteine biosynthesis, serine => cysteine (M00021)
- Shikimate pathway, phosphoenolpyruvate + erythrose-4P => chorismate (M00022)
- Tryptophan biosynthesis, chorismate => tryptophan (M00023)
- Riboflavin biosynthesis, plants and bacteria, GTP => riboflavin/FMN/FAD (M00125)
- Tetrahydrofolate biosynthesis, GTP => THF (M00126)
- C10-C20 isoprenoid biosynthesis, bacteria (M00364)
- De novo purine biosynthesis, PRPP + glutamine => IMP (M00048)
- Adenine ribonucleotide biosynthesis, IMP => ADP,ATP (M00049)
- Guanine ribonucleotide biosynthesis, IMP => GDP,GTP (M00050)
- Pyrimidine ribonucleotide biosynthesis, UMP => UDP/UTP,CDP/CTP (M00052)
- Deoxyribonucleotide biosynthesis, ADP/GDP/CDP/UDP => dATP/dGTP/dCTP/dUTP (M00053)
- beta-Oxidation, acyl-CoA synthesis (M00086)
- C1-unit interconversion, prokaryotes (M00140)
- Formaldehyde assimilation, ribulose monophosphate pathway (M00345)
- Histidine degradation, histidine => N-formiminoglutamate => glutamate (M00045)
- Citrate cycle, first carbon oxidation, oxaloacetate => 2-oxoglutarate (M00010)
- Citrate cycle, second carbon oxidation, 2-oxoglutarate => oxaloacetate (M00011)
- Glycolysis, core module involving three-carbon compounds (M00002)
- Gluconeogenesis, oxaloacetate => fructose-6P (M00003)
- Pentose phosphate pathway (Pentose phosphate cycle) (M00004)
- PRPP biosynthesis, ribose-5P => PRPP (M00005)
- Pentose phosphate pathway, oxidative phase, glucose-6P => ribulose-5P (M00006)
- Glycolysis (Embden-Meyerhof pathway), glucose => pyruvate (M00001)
- NAD biosynthesis, aspartate => quinolinate => NAD (M00115)
- Menaquinone biosynthesis, chorismate (+ polyprenyl-PP) => menaquinol (M00116)
- Pantothenate biosynthesis, valine/L-aspartate => pantothenate (M00119)
- Pentose phosphate pathway, non-oxidative phase, fructose-6P => ribose-5P (M00007)
- Citrate cycle (TCA cycle, Krebs cycle) (M00009)
- Methionine biosynthesis, aspartate => homoserine => methionine (M00017)
- Threonine biosynthesis, aspartate => homoserine => threonine (M00018)
- Coenzyme A biosynthesis, pantothenate => CoA (M00120)
- Assimilatory sulfate reduction, sulfate => H2S (M00176)
- UDP-Glc biosynthesis, Glc => UDP-Glc (M00549)
- Betaine biosynthesis, choline => betaine (M00555)
- Glycine cleavage system (M00621)
- Galactose degradation, Leloir pathway, galactose => alpha-D-glucose-1P (M00632)
- Cytochrome aa3-600 menaquinol oxidase (M00416)
- UDP-Gal biosynthesis, Gal => UDP-Gal (M00554)
- Isoleucine biosynthesis, threonine => 2-oxobutanoate => isoleucine (M00570)
- F-type ATPase, prokaryotes and chloroplasts (M00157)
- Phosphate acetyltransferase-acetate kinase pathway, acetyl-CoA => acetate (M00579)
- Pentose phosphate pathway, archaea, fructose-6P => ribose-5P (M00580)
- Leucine biosynthesis, 2-oxoisovalerate => 2-oxoisocaproate (M00432)
- Fatty acid biosynthesis, initiation (M00082)
- Fatty acid biosynthesis, elongation (M00083)
- Pyruvate oxidation, pyruvate => acetyl-CoA (M00307)
- Arginine biosynthesis, ornithine => arginine (M00844)
- Siroheme biosynthesis, glutamyl-tRNA => siroheme (M00846)
- Staphyloferrin B biosynthesis, L-serine => staphyloferrin B (M00875)
- Staphyloferrin A biosynthesis, L-ornithine => staphyloferrin A (M00876)
- Lipoic acid biosynthesis, animals and bacteria, octanoyl-ACP => dihydrolipoyl-H => dihydrolipoyl-E2 (M00883)
- Molybdenum cofactor biosynthesis, GTP => molybdenum cofactor (M00880)
- UDP-L-FucNAc biosynthesis, UDP-GlcNAc => UDP-L-FucNAc (M00923)
- Proline degradation, proline => glutamate (M00970)
- Proline metabolism (M00972)
- Heme biosynthesis, bacteria, glutamyl-tRNA => coproporphyrin III => heme (M00926)
- UDP-GlcNAc biosynthesis, prokaryotes, Fru-6P => UDP-GlcNAc (M00909)
- Pyridoxal phosphate biosynthesis, R5P + glyceraldehyde-3P + glutamine => pyridoxal-P (M00916)
- Thiamine salvage pathway, HMP/HET => TMP (M00899)
- UDP-MurNAc biosynthesis, Fru-6P => UDP-MurNAc (M00995)
- PreQ1 biosynthesis, GTP => 7-Aminomethyl-7-deazaguanine (M00988)
- UDP-ManNAcA biosynthesis, UDP-GlcNAc => UDP-ManNAcA (M01014)
- Staphyloxanthin biosynthesis, bacteria, farnesyl-PP => staphyloxanthin (M01038)

[Related pathways]
- Glycolysis / Gluconeogenesis; Citrate cycle (TCA cycle); Pentose phosphate pathway; Pentose and glucuronate interconversions; Fructose and mannose metabolism; Galactose metabolism; Ascorbate and aldarate metabolism; Fatty acid biosynthesis; Fatty acid degradation; Steroid biosynthesis; Ubiquinone and other terpenoid-quinone biosynthesis; Oxidative phosphorylation; Arginine biosynthesis; Purine metabolism; Pyrimidine metabolism; Alanine, aspartate and glutamate metabolism; Glycine, serine and threonine metabolism; Monobactam biosynthesis; Cysteine and methionine metabolism; Valine, leucine and isoleucine degradation; Valine, leucine and isoleucine biosynthesis; Lysine biosynthesis; Lysine degradation; Arginine and proline metabolism; Histidine metabolism; Tyrosine metabolism; Phenylalanine metabolism; Chlorocyclohexane and chlorobenzene degradation; Benzoate degradation; Tryptophan metabolism; Phenylalanine, tyrosine and tryptophan biosynthesis; Novobiocin biosynthesis; beta-Alanine metabolism; Taurine and hypotaurine metabolism; Selenocompound metabolism; Cyanoamino acid metabolism; D-Amino acid metabolism; Glutathione metabolism; Starch and sucrose metabolism; Other glycan degradation; Amino sugar and nucleotide sugar metabolism; Streptomycin biosynthesis; O-Antigen nucleotide sugar biosynthesis; O-Antigen repeat unit biosynthesis; Exopolysaccharide biosynthesis; Peptidoglycan biosynthesis; Teichoic acid biosynthesis; Glycerolipid metabolism; Inositol phosphate metabolism; Glycerophospholipid metabolism; alpha-Linolenic acid metabolism; Sphingolipid metabolism; Pyruvate metabolism; Dioxin degradation; Xylene degradation; Chloroalkane and chloroalkene degradation; Glyoxylate and dicarboxylate metabolism; Propanoate metabolism; Styrene degradation; Butanoate metabolism; C5-Branched dibasic acid metabolism; One carbon pool by folate; Methane metabolism; Carbon fixation by Calvin cycle; Other carbon fixation pathways; Thiamine metabolism; Riboflavin metabolism; Vitamin B6 metabolism; Nicotinate and nicotinamide metabolism; Pantothenate and CoA biosynthesis; Biotin metabolism; Lipoic acid metabolism; Folate biosynthesis; Porphyrin metabolism; Terpenoid backbone biosynthesis; Carotenoid biosynthesis; Pinene, camphor and geraniol degradation; Sesquiterpenoid and triterpenoid biosynthesis; Nitrogen metabolism; Sulfur metabolism; Biosynthesis of various other secondary metabolites; Biosynthesis of various antibiotics; Biosynthesis of various plant secondary metabolites
